Glycine, serine and threonine metabolism in Paenibacillus polymyxa SC2
Subsystem of KBase model GCF_000164985.3, a genome-scale metabolic model of Paenibacillus polymyxa SC2. It holds 19 reactions and 26 genes.
The model file names no subsystems; reactions are grouped by the subsystem or pathway that their identifiers have in BiGG, VMH, KEGG or MetaCyc, so a group may be only a fragment of its pathway.

1. ATP:L-aspartate 4-phosphotransferase (rxn00337_c0), EC 2.7.2.4
   ATP + L-Aspartate ⇌ ADP + 4-Phospho-L-aspartate  (cytosol)
   Genes: PPSC2_RS43875 and PPSC2_RS38895
   KEGG R00480

2. L-Aspartate-4-semialdehyde:NADP+ oxidoreductase (phosphorylating) (rxn01643_c0), EC 1.2.1.11
   NADPH + H+ + 4-Phospho-L-aspartate → NADP + Phosphate + L-Aspartate4-semialdehyde  (cytosol)
   Genes: PPSC2_RS38890
   KEGG R02291

3. L-Homoserine:NAD+ oxidoreductase (rxn01301_c0), EC 1.1.1.3
   NAD + L-Homoserine ⇌ NADH + H+ + L-Aspartate4-semialdehyde  (cytosol)
   Genes: PPSC2_RS48045
   KEGG R01773

4. L-Homoserine:NADP+ oxidoreductase (rxn01302_c0), EC 1.1.1.3
   NADP + L-Homoserine ⇌ NADPH + H+ + L-Aspartate4-semialdehyde  (cytosol)
   Genes: PPSC2_RS48045
   KEGG R01775

5. ATP:(R)-glycerate 3-phosphotransferase (rxn01102_c0), EC 2.7.1.31
   ATP + Glycerate ⇌ ADP + H+ + 3-Phosphoglycerate  (cytosol)
   Genes: PPSC2_RS53770
   KEGG R01514

6. 3-Phospho-D-glycerate:NAD+ 2-oxidoreductase (rxn01101_c0), EC 1.1.1.95
   NAD + 3-Phosphoglycerate ⇌ NADH + H+ + 3-Phosphonooxypyruvate  (cytosol)
   Genes: PPSC2_RS34485 and PPSC2_RS43490
   KEGG R01513

7. 3-Phosphoserine:2-oxoglutarate aminotransferase (rxn02914_c0), EC 2.6.1.52
   2-Oxoglutarate + phosphoserine ⇌ L-Glutamate + 3-Phosphonooxypyruvate  (cytosol)
   Genes: PPSC2_RS36055
   KEGG R04173

8. ATP:L-homoserine O-phosphotransferase (rxn01300_c0), EC 2.7.1.39
   ATP + L-Homoserine ⇌ ADP + H+ + O-Phospho-L-homoserine  (cytosol)
   Genes: PPSC2_RS48040 and PPSC2_RS46210 and PPSC2_RS46550
   KEGG R01771

9. O-phospho-L-homoserine phosphate-lyase (adding water;L-threonine-forming) (rxn01069_c0), EC 4.2.3.1, 4.2.99.2
   H2O + O-Phospho-L-homoserine → Phosphate + L-Threonine  (cytosol)
   Genes: PPSC2_RS46925
   KEGG R01466

10. L-threonine ammonia-lyase (2-oxobutanoate-forming) (rxn00737_c0), EC 4.3.1.19
   L-Threonine → NH3 + 2-Oxobutyrate  (cytosol)
   Genes: PPSC2_RS33095
   KEGG R00996

11. L-threonine acetaldehyde-lyase (glycine-forming) (rxn00541_c0), EC 4.1.2.5
   L-Threonine ⇌ Glycine + Acetaldehyde  (cytosol)
   Genes: PPSC2_RS50705
   KEGG R00751

12. 5,10-Methylenetetrahydrofolate:glycine hydroxymethyltransferase (rxn00692_c0), EC 2.1.2.1
   H2O + Glycine + 5-10-Methylenetetrahydrofolate ⇌ L-Serine + Tetrahydrofolate  (cytosol)
   Genes: PPSC2_RS52030
   KEGG R00945

13. L-serine ammonia-lyase (rxn00165_c0), EC 4.2.1.13, 4.3.1.17, 4.3.1.19
   L-Serine → NH3 + Pyruvate  (cytosol)
   Genes: PPSC2_RS30890 and PPSC2_RS30885
   KEGG R00220

14. L-serine hydro-lyase [adding 1-C-(indol-3-yl)glycerol 3-phosphate; L-tryptophan and glyceraldehyde-3-phosphate-forming] (rxn01964_c0), EC 4.2.1.20
   L-Serine + Indoleglycerol phosphate → H2O + L-Tryptophan + Glyceraldehyde3-phosphate  (cytosol)
   Genes: PPSC2_RS43275 and PPSC2_RS43270
   KEGG R02722

15. S-aminomethyldihydrolipoylprotein:(6S)-tetrahydrofolate aminomethyltransferase (ammonia-forming) (rxn06600_c0), EC 2.1.2.10
   Tetrahydrofolate + S-Aminomethyldihydrolipoylprotein → NH3 + 5-10-Methylenetetrahydrofolate + Dihydrolipolprotein  (cytosol)
   Genes: PPSC2_RS47565 and PPSC2_RS47570
   KEGG R04125

16. dihydrolipoylprotein:NAD+ oxidoreductase (rxn06493_c0), EC 1.8.1.4
   NAD + Dihydrolipolprotein ⇌ NADH + H+ + Lipoylprotein  (cytosol)
   Genes: PPSC2_RS32125 or PPSC2_RS47565 or (PPSC2_RS47580 and PPSC2_RS47565 and PPSC2_RS47575)
   KEGG R03815

17. glycine:lipoylprotein oxidoreductase (decarboxylating and acceptor-aminomethylating) (rxn06377_c0), EC 1.4.4.2
   Glycine + H+ + Lipoylprotein → CO2 + S-Aminomethyldihydrolipoylprotein  (cytosol)
   Genes: PPSC2_RS47580 or PPSC2_RS47575
   KEGG R03425

18. glycine:oxygen oxidoreductase (deaminating) (rxn00269_c0), EC 1.4.3.19, 1.4.3.2, 1.4.3.3
   H2O + O2 + Glycine → NH3 + H2O2 + Glyoxalate  (cytosol)
   Genes: PPSC2_RS42310
   KEGG R00366

19. L-cystathionine cysteine-lyase (deaminating; 2-oxobutanoate-forming) (rxn00742_c0), EC 4.4.1.1
   H2O + Cystathionine → NH3 + L-Cysteine + 2-Oxobutyrate  (cytosol)
   Genes: PPSC2_RS39765
   KEGG R01001